GCF_018458805.1 (pascalaldo/bigg_models_data): Glutamate metabolism
Organism: an organism or community that the file does not name
6 reactions and 12 genes.
The model file names no subsystems; reactions are grouped by the subsystem or pathway that their identifiers have in BiGG, VMH, KEGG or MetaCyc, so a group may be only a fragment of its pathway.

- N-Acetyl-D-glucosamine 1-phosphate + H+ + UTP <-> Diphosphate + UDP-N-acetyl-D-galactosamine in the cytosol. UDP N acetylglucosamine diphosphorylase (EC 2.7.7.23), encoded by CLOINNGCF_018458805_09600.
- ATP + L-Glutamate + Ammonium -> ADP + L-Glutamine + H+ + Phosphate in the cytosol. Glutamine synthetase (EC 6.3.1.2), encoded by CLOINNGCF_018458805_06245 or CLOINNGCF_018458805_07210.
- L-Glutamine + H2O -> L-Glutamate + Ammonium in the cytosol. Glutaminase (EC 1.4.1.13, 1.4.7.1, 3.5.1.2, 3.5.1.38, 4.3.3.6, 6.3.4.2, 6.3.5.2, 6.3.5.4, 6.3.5.5), encoded by CLOINNGCF_018458805_06440 or CLOINNGCF_018458805_08425.
- L-Glutamate + H2O + NADP+ <-> 2-Oxoglutarate + H+ + NADPH + Ammonium in the cytosol. Glutamate dehydrogenase (NADP) (EC 1.4.1.13, 1.4.1.3, 1.4.1.4), encoded by CLOINNGCF_018458805_02455 or CLOINNGCF_018458805_07190.
- 2-Oxoglutarate + L-Glutamine + H+ + NADH -> 2 L-Glutamate + NAD+ in the cytosol. Glutamate synthase  NADH2 (EC 1.4.1.14), encoded by CLOINNGCF_018458805_06440 or (CLOINNGCF_018458805_07015 and CLOINNGCF_018458805_07195 and CLOINNGCF_018458805_07200 and CLOINNGCF_018458805_07205).
- 2-Oxoglutarate + L-Glutamine + H+ + NADPH -> 2 L-Glutamate + NADP+ in the cytosol. Glutamate synthase (NADPH) (EC 1.4.1.13), encoded by CLOINNGCF_018458805_06440 or CLOINNGCF_018458805_07200 or (CLOINNGCF_018458805_07200 and CLOINNGCF_018458805_14010).